One subsystem of Path2Models BMID000000141323, a genome-scale metabolic model of Streptococcus pasteurianus (strain ATCC 43144 / JCM 5346 / CDC 1723-81): 19 reactions and 28 genes.
The model assigns no subsystems; reactions are grouped by the KEGG pathway of their KEGG reaction, so a group may be only a fragment of its pathway. Arrows are two-way because the pipeline did not curate directions.

- H2O + cis-aconitate(3-) <=> isocitrate(3-) in the intracellular. isocitrate hydro-lyase (cis-aconitate-forming) (EC 4.2.1.3), encoded by SGPB_0582. KEGG R01900.
- CO(2) + 2-oxoglutarate + NADPH <=> NADP(+) + isocitrate(3-) in the intracellular. Isocitrate:NADP+ oxidoreductase (decarboxylating) (EC 1.1.1.42), encoded by SGPB_0584. KEGG R00267.
- (6R)-5,10-methylenetetrahydrofolate + NADP(+) <=> (6R)-5,10-methenyltetrahydrofolate + NADPH in the intracellular. 5,10-methylenetetrahydrofolate:NADP+ oxidoreductase (EC 1.5.1.5), encoded by SGPB_0494 or MetaCyc_GJYA_557_MONOMER. KEGG R01220.
- H2O + (6R)-5,10-methenyltetrahydrofolate <=> H(+) + 10-formyltetrahydrofolate(2-) in the intracellular. 5,10-Methenyltetrahydrofolate 5-hydrolase (decyclizing) (EC 3.5.4.9, 6.3.4.3), encoded by SGPB_0494 or MetaCyc_GJYA_557_MONOMER. KEGG R01655.
- ATP + formate + (6S)-5,6,7,8-tetrahydrofolate <=> 10-formyltetrahydrofolate(2-) + ADP + phosphate in the intracellular. Formate:tetrahydrofolate ligase (ADP-forming) (EC 3.5.4.9, 6.3.4.3), encoded by SGPB_0976 or SGPB_0031 or SGPB_0032 or MetaCyc_GJYA_1043_MONOMER. KEGG R00943.
- H2O + cis-aconitate(3-) <=> citrate in the intracellular. citrate hydro-lyase (cis-aconitate-forming) (EC 4.2.1.3, 4.2.1.4), encoded by SGPB_0582 or MetaCyc_GJYA_645_MONOMER. KEGG R01325.
- CoA + citrate + ATP <=> acetyl-CoA(4-) + oxaloacetate + ADP + phosphate in the intracellular. acetyl-CoA:oxaloacetate C-acetyltransferase [(pro-S)-carboxymethyl-forming, ADP-phosphorylating] (EC 2.3.3.8, 4.1.3.6), encoded by SGPB_0583. KEGG R00352.
- CoA + acetyl phosphate(2-) <=> acetyl-CoA(4-) + phosphate in the intracellular. acetyl-CoA:phosphate acetyltransferase (EC 2.3.1.8), encoded by SGPB_0879 or MetaCyc_GJYA_946_MONOMER. KEGG R00230.
- H(+) + malonyl-CoA(5-) + ADP + phosphate <=> acetyl-CoA(4-) + ATP + bicarbonate in the intracellular. Acetyl-CoA:carbon-dioxide ligase (ADP-forming) (EC 6.4.1.2), encoded by SGPB_0294 or SGPB_0296 or SGPB_0297 or SGPB_0298. KEGG R00742.
- H(+) + CO(2) + reduced ferredoxin + acetyl-CoA(4-) <=> CoA + oxidized ferredoxin + pyruvate in the intracellular. pyruvate:ferredoxin 2-oxidoreductase (CoA-acetylating) (EC 1.2.7.-, 1.2.7.1), encoded by SGPB_0741 or SGPB_0742 or SGPB_0743 or SGPB_0744. KEGG R01196.
- 2 H(+) + CO(2) + 2 reduced ferredoxin + succinyl-CoA(5-) <=> CoA + 2 oxidized ferredoxin + 2-oxoglutarate in the intracellular. 2-oxoglutarate:ferredoxin oxidoreductase (decarboxylating) (EC 1.2.7.3), encoded by SGPB_0744. KEGG R01197.
- H2O + pyruvate + ATP <=> 2 H(+) + AMP + phosphoenolpyruvate + phosphate in the intracellular. ATP:pyruvate,water phosphotransferase (EC 2.7.9.2), encoded by SGPB_0855. KEGG R00199.
- H(+) + oxaloacetate + phosphate <=> CO(2) + H2O + phosphoenolpyruvate in the intracellular. phosphate:oxaloacetate carboxy-lyase (adding phosphate;phosphoenolpyruvate-forming) (EC 4.1.1.31), encoded by SGPB_1409 or SGPB_0625. KEGG R00345.
- H(+) + NADH(2-) + oxaloacetate <=> NAD(+) + (S)-malate in the intracellular. (S)-malate:NAD+ oxidoreductase (EC 1.1.1.299, 1.1.1.37, 1.1.1.38), encoded by MetaCyc_GJYA_1055_MONOMER. KEGG R00342.
- H2O + fumarate(2-) <=> (S)-malate in the intracellular. (S)-malate hydro-lyase (fumarate-forming) (EC 4.2.1.2), no gene assigned. KEGG R01082.
- H(+) + NADH(2-) + (6R)-5,10-methylenetetrahydrofolate <=> 5-methyltetrahydrofolate(2-) + NAD(+) in the intracellular. 5-methyltetrahydrofolate:NAD+ oxidoreductase (EC 1.5.1.20), encoded by MetaCyc_GJYA_1285_MONOMER. KEGG R07168.
- acetyl phosphate(2-) + ADP <=> acetate + ATP in the intracellular. ATP:acetate phosphotransferase (EC 2.7.2.1, 2.7.2.15), encoded by SGPB_0094 or MetaCyc_GJYA_131_MONOMER. KEGG R00315.
- H(+) + succinate(2-) + FAD <=> H(+) + FADH2 + fumarate(2-) in the intracellular. Succinate:(acceptor) oxidoreductase (EC 1.3.5.1, 1.3.99.1), encoded by SGPB_1754. KEGG R00408.
- H2O + crotonoyl-CoA(4-) <=> (S)-3-hydroxybutanoyl-CoA(4-) in the intracellular. (S)-3-Hydroxybutanoyl-CoA hydro-lyase (EC 4.2.1.-, 4.2.1.116, 4.2.1.17, 4.2.1.55), no gene assigned. KEGG R03026.

Genes: SGPB_0582, MetaCyc_GJYA_645_MONOMER, SGPB_0879, MetaCyc_GJYA_946_MONOMER, SGPB_0094, MetaCyc_GJYA_131_MONOMER, SGPB_0584, SGPB_1409, SGPB_0625, SGPB_0294, SGPB_0296, SGPB_0297, SGPB_0298, SGPB_1754, SGPB_0494, MetaCyc_GJYA_557_MONOMER, SGPB_0976, SGPB_0031, SGPB_0032, MetaCyc_GJYA_1043_MONOMER, SGPB_0741, SGPB_0742, SGPB_0743, SGPB_0744, SGPB_0583, SGPB_0855, MetaCyc_GJYA_1055_MONOMER, MetaCyc_GJYA_1285_MONOMER

Subsystem: Carbon fixation pathways in prokaryotes